blankName (JBiaggi/GECKO): Transport, vacuolar membrane
Organism: Yarrowia lipolytica CLIB122
7 reactions.

reaction | equation | compartment | EC | gene rule | PMID
H2O transport, cytoplasm-vacuolar membrane | H2O [cytoplasm] ⇌ H2O [vacuolar membrane] | several | - | - | -
phosphate transport, cytoplasm-vacuolar membrane | phosphate [cytoplasm] ⇌ phosphate [vacuolar membrane] | several | - | - | -
H+ transport, cytoplasm-vacuolar membrane | H+_p+1 [cytoplasm] ⇌ H+_p+1 [vacuolar membrane] | several | - | - | -
ATP transport, cytoplasm-vacuolar membrane | ATP [cytoplasm] ⇌ ATP [vacuolar membrane] | several | - | - | -
ADP transport, cytoplasm-vacuolar membrane | ADP [cytoplasm] ⇌ ADP [vacuolar membrane] | several | - | - | -
carbon dioxide transport, cytoplasm-vacuolar membrane | CO2 [cytoplasm] ⇌ CO2 [vacuolar membrane] | several | - | - | -
1-phosphatidyl-1D-myo-inositol 3,5-bisphosphate transport, vacuolar membrane-cytoplasm | 1-phosphatidyl-1D-myo-inositol 3,5-bisphosphate [vacuolar membrane] ⇌ 1-phosphatidyl-1D-myo-inositol 3,5-bisphosphate [cytoplasm] | several | - | - | -